Fatty acid degradation in Mycobacterium bovis (strain ATCC BAA-935 / AF2122/97)
Subsystem of Path2Models BMID000000140777, a genome-scale metabolic model of Mycobacterium bovis (strain ATCC BAA-935 / AF2122/97). It holds 38 reactions and 58 genes.
The model assigns no subsystems; reactions are grouped by the KEGG pathway of their KEGG reaction, so a group may be only a fragment of its pathway. Arrows are two-way because the pipeline did not curate directions.

reaction | equation | compartment | EC | gene rule | PMID
MNXR1863_i: (S)-3-Hydroxybutanoyl-CoA hydro-lyase | H2O + crotonoyl-CoA(4-) ⇌ (S)-3-hydroxybutanoyl-CoA(4-) | intracellular | 4.2.1.-, 4.2.1.116, 4.2.1.17, 4.2.1.55 | Mb0464c or Mb0649c or Mb0692 or Mb0694 or Mb0883 or Mb0929 or Mb0996c or Mb1099c or Mb1100c or Mb1173c or Mb1174c or Mb1507 or Mb1970c or Mb2511 or Mb2698 or Mb2855 or Mb3065c or Mb3408 or Mb3545 or Mb3580 or Mb3803 | -
MNXR2899_i: (S)-3-Hydroxybutanoyl-CoA:NAD+ oxidoreductase | H(+) + NADH(2-) + acetoacetyl-CoA(4-) ⇌ (S)-3-hydroxybutanoyl-CoA(4-) + NAD(+) | intracellular | 1.1.1.157, 1.1.1.211, 1.1.1.35 | Mb0883 or Mb0477 or Mb1742 or Mb1743 | -
MNXR6494_i: (S)-3-Hydroxybutanoyl-CoA 3-epimerase | (R)-3-hydroxybutanoyl-CoA(4-) ⇌ (S)-3-hydroxybutanoyl-CoA(4-) | intracellular | 5.1.2.3 | Mb0883 | -
MNXR2901_i: (S)-hydroxyhexanoyl-CoA:NAD+ oxidoreductase | H(+) + NADH(2-) + 3-oxohexanoyl-CoA ⇌ (S)-3-hydroxyhexanoyl-CoA + NAD(+) | intracellular | 1.1.1.211, 1.1.1.35 | Mb0883 | -
MNXR1866_i: (S)-Hydroxyhexanoyl-CoA hydro-lyase | H2O + trans-hex-2-enoyl-CoA ⇌ (S)-3-hydroxyhexanoyl-CoA | intracellular | 4.2.1.-, 4.2.1.17, 4.2.1.74 | Mb0464c or Mb0649c or Mb0692 or Mb0694 or Mb0883 or Mb0929 or Mb0996c or Mb1099c or Mb1100c or Mb1173c or Mb1174c or Mb1507 or Mb1970c or Mb2511 or Mb2698 or Mb2855 or Mb3065c or Mb3408 or Mb3545 or Mb3580 or Mb3803 | -
MNXR2902_i: (S)-hydroxyoctanoyl-CoA:NAD+ oxidoreductase | H(+) + NADH(2-) + 3-oxooctanoyl-CoA ⇌ (S)-3-hydroxyoctanoyl-CoA + NAD(+) | intracellular | 1.1.1.211, 1.1.1.35 | Mb0883 | -
MNXR1867_i: (S)-Hydroxyoctanoyl-CoA hydro-lyase | H2O + trans-oct-2-enoyl-CoA ⇌ (S)-3-hydroxyoctanoyl-CoA | intracellular | 4.2.1.17, 4.2.1.74 | Mb0464c or Mb0649c or Mb0692 or Mb0694 or Mb0883 or Mb0929 or Mb0996c or Mb1099c or Mb1100c or Mb1173c or Mb1174c or Mb1507 or Mb1970c or Mb2511 or Mb2698 or Mb2855 or Mb3065c or Mb3408 or Mb3545 or Mb3580 or Mb3803 | -
MNXR2903_i: (S)-hydroxydecanoyl-CoA:NAD+ oxidoreductase | H(+) + NADH(2-) + 3-oxodecanoyl-CoA ⇌ (S)-3-hydroxydecanoyl-CoA + NAD(+) | intracellular | 1.1.1.211, 1.1.1.35 | Mb0883 | -
MNXR1868_i: (S)-Hydroxydecanoyl-CoA hydro-lyase | H2O + trans-dec-2-enoyl-CoA ⇌ (S)-3-hydroxydecanoyl-CoA | intracellular | 4.2.1.17, 4.2.1.74 | Mb0464c or Mb0649c or Mb0692 or Mb0694 or Mb0883 or Mb0929 or Mb0996c or Mb1099c or Mb1100c or Mb1173c or Mb1174c or Mb1507 or Mb1970c or Mb2511 or Mb2698 or Mb2855 or Mb3065c or Mb3408 or Mb3545 or Mb3580 or Mb3803 | -
MNXR2904_i: (S)-3-hydroxydodecanoyl-CoA:NAD+ oxidoreductase | H(+) + NADH(2-) + 3-oxolauroyl-CoA ⇌ (S)-3-hydroxylauroyl-CoA + NAD(+) | intracellular | 1.1.1.211, 1.1.1.35 | Mb0883 | -
MNXR1869_i: (S)-3-Hydroxydodecanoyl-CoA hydro-lyase | H2O + trans-dodec-2-enoyl-CoA(4-) ⇌ (S)-3-hydroxylauroyl-CoA | intracellular | 4.2.1.17, 4.2.1.74 | Mb0464c or Mb0649c or Mb0692 or Mb0694 or Mb0883 or Mb0929 or Mb0996c or Mb1099c or Mb1100c or Mb1173c or Mb1174c or Mb1507 or Mb1970c or Mb2511 or Mb2698 or Mb2855 or Mb3065c or Mb3408 or Mb3545 or Mb3580 or Mb3803 | -
MNXR5765_i: primary_alcohol:NAD+ oxidoreductase | H(+) + NADH(2-) + aldehyde ⇌ NAD(+) + a primary alcohol | intracellular | 1.1.1.1, 1.1.1.71 | Mb0167c or Mb0784c or Mb1557 or Mb1893 or Mb3113 | -
MNXR59350_i: Alkane,reduced-rubredoxin:oxygen 1-oxidoreductase | A + dioxygen + a reduced rubredoxin ⇌ H2O + an oxidized rubredoxin + a primary alcohol | intracellular | 1.14.15.3 | Mb3280c | -
MNXR59243_i: Fatty acid,reduced rubredoxin:oxygen oxidoreductase (omega-hydroxylating) | H2O + an oxidized rubredoxin + omega-hydroxy fatty acid ⇌ dioxygen + a reduced rubredoxin + fatty acid anion | intracellular | 1.14.15.3 | Mb3280c | -
MNXR5569_i: Aldehyde:NAD+ oxidoreductase | H2O + aldehyde + NAD(+) ⇌ 2 H(+) + NADH(2-) + fatty acid anion | intracellular | 1.2.1.3, 1.2.1.5 | Mb0152 or Mb0228c or Mb0467 or Mb0791 or Mb2883c or Mb3321 | -
MNXR59244_i: Fatty acid,reduced-flavoprotein:oxygen oxidoreductase (omega-hydroxylating) | H2O + an oxidized flavoprotein + omega-hydroxy fatty acid ⇌ a reduced flavoprotein + dioxygen + fatty acid anion | intracellular | 1.14.15.3 | Mb3280c | -
MNXR2905_i: (S)-3-Hydroxytetradecanoyl-CoA:NAD+ oxidoreductase | H(+) + NADH(2-) + 3-oxotetradecanoyl-CoA ⇌ (S)-3-hydroxytetradecanoyl-CoA + NAD(+) | intracellular | 1.1.1.211, 1.1.1.35 | Mb0883 | -
MNXR1870_i: (S)-3-Hydroxytetradecanoyl-CoA hydro-lyase | H2O + trans-tetradec-2-enoyl-CoA ⇌ (S)-3-hydroxytetradecanoyl-CoA | intracellular | 4.2.1.17, 4.2.1.74 | Mb0464c or Mb0649c or Mb0692 or Mb0694 or Mb0883 or Mb0929 or Mb0996c or Mb1099c or Mb1100c or Mb1173c or Mb1174c or Mb1507 or Mb1970c or Mb2511 or Mb2698 or Mb2855 or Mb3065c or Mb3408 or Mb3545 or Mb3580 or Mb3803 | -
MNXR2906_i: (S)-3-Hydroxyhexadecanoyl-CoA:NAD+ oxidoreductase | H(+) + NADH(2-) + 3-oxopalmitoyl-CoA(4-) ⇌ NAD(+) + (S)-3-hydroxypalmitoyl-CoA | intracellular | 1.1.1.211, 1.1.1.35 | Mb0883 | -
MNXR1871_i: (S)-3-Hydroxyhexadecanoyl-CoA hydro-lyase | H2O + (E)-hexadec-2-enoyl-CoA ⇌ (S)-3-hydroxypalmitoyl-CoA | intracellular | 4.2.1.17, 4.2.1.74 | Mb0464c or Mb0649c or Mb0692 or Mb0694 or Mb0883 or Mb0929 or Mb0996c or Mb1099c or Mb1100c or Mb1173c or Mb1174c or Mb1507 or Mb1970c or Mb2511 or Mb2698 or Mb2855 or Mb3065c or Mb3408 or Mb3545 or Mb3580 or Mb3803 | -
MNXR54960_i: Butanoyl-CoA:oxygen 2-oxidoreductase | H(+) + crotonoyl-CoA(4-) + FADH2 ⇌ H(+) + butanoyl-CoA + FAD | intracellular | 1.3.3.6, 1.3.8.1, 1.3.8.7, 1.3.99.-, 1.3.99.2, 1.3.99.3 | Mb0136c or Mb0159c or Mb0236 or Mb1000c or Mb2743c or Mb3164 | -
MNXR343_i: butanoyl-CoA:acetyl-CoA C-butanoyltransferase | CoA + 3-oxohexanoyl-CoA ⇌ acetyl-CoA(4-) + butanoyl-CoA | intracellular | 2.3.1.155, 2.3.1.16, 2.3.1.9 | Mb0249 or Mb0882 or Mb0938c or Mb1103c or Mb1167 or Mb1358 or Mb1898 or Mb3553 or Mb3576 or Mb3586c or Mb2813c | -
MNXR344_i: Hexanoyl-CoA:acetyl-CoA C-acyltransferase | CoA + 3-oxooctanoyl-CoA ⇌ acetyl-CoA(4-) + hexanoyl-CoA | intracellular | 2.3.1.155, 2.3.1.16, 2.3.1.9 | Mb2813c | -
MNXR345_i: Octanoyl-CoA:acetyl-CoA C-acyltransferase | CoA + 3-oxodecanoyl-CoA ⇌ acetyl-CoA(4-) + octanoyl-CoA(4-) | intracellular | 2.3.1.155, 2.3.1.16, 2.3.1.9 | Mb2813c | -
MNXR346_i: Decanoyl-CoA:acetyl-CoA C-acyltransferase | CoA + 3-oxolauroyl-CoA ⇌ acetyl-CoA(4-) + decanoyl-CoA | intracellular | 2.3.1.155, 2.3.1.16, 2.3.1.9 | Mb2813c | -
MNXR347_i: Lauroyl-CoA:acetyl-CoA C-acyltransferase | CoA + 3-oxotetradecanoyl-CoA ⇌ acetyl-CoA(4-) + lauroyl-CoA(4-) | intracellular | 2.3.1.155, 2.3.1.16, 2.3.1.9 | Mb2813c | -
MNXR348_i: myristoyl-CoA:acetylCoA C-myristoyltransferase | CoA + 3-oxopalmitoyl-CoA(4-) ⇌ acetyl-CoA(4-) + myristoyl-CoA(4-) | intracellular | 2.3.1.155, 2.3.1.16, 2.3.1.9 | Mb2813c | -
MNXR341_i: Acetyl-CoA:acetyl-CoA C-acetyltransferase | CoA + acetoacetyl-CoA(4-) ⇌ 2 acetyl-CoA(4-) | intracellular | 2.3.1.16, 2.3.1.9 | Mb0249 or Mb0882 or Mb0938c or Mb1103c or Mb1167 or Mb1358 or Mb1898 or Mb3553 or Mb3576 or Mb3586c | -
MNXR54965_i: Tetradecanoyl-CoA:(acceptor) 2,3-oxidoreductase | H(+) + myristoyl-CoA(4-) + FAD ⇌ H(+) + FADH2 + trans-tetradec-2-enoyl-CoA | intracellular | 1.3.3.6, 1.3.8.7, 1.3.8.8, 1.3.8.9, 1.3.99.-, 1.3.99.13, 1.3.99.3 | Mb0136c or Mb0159c or Mb0236 or Mb1000c or Mb2743c or Mb3164 | -
MNXR54964_i: Lauroyl-CoA:(acceptor) 2,3-oxidoreductase | H(+) + lauroyl-CoA(4-) + FAD ⇌ H(+) + FADH2 + trans-dodec-2-enoyl-CoA(4-) | intracellular | 1.3.3.6, 1.3.8.7, 1.3.8.8, 1.3.99.-, 1.3.99.13, 1.3.99.3 | Mb0136c or Mb0159c or Mb0236 or Mb1000c or Mb2743c or Mb3164 | -
MNXR54963_i: Decanoyl-CoA:(acceptor) 2,3-oxidoreductase | H(+) + FADH2 + trans-dec-2-enoyl-CoA ⇌ H(+) + decanoyl-CoA + FAD | intracellular | 1.3.3.6, 1.3.8.7, 1.3.8.8, 1.3.99.-, 1.3.99.13, 1.3.99.3 | Mb0136c or Mb0159c or Mb0236 or Mb1000c or Mb2743c or Mb3164 | -
MNXR54962_i: Octanoyl-CoA:oxygen 2-oxidoreductase | H(+) + octanoyl-CoA(4-) + FAD ⇌ H(+) + FADH2 + trans-oct-2-enoyl-CoA | intracellular | 1.3.3.6, 1.3.8.7, 1.3.8.8, 1.3.99.-, 1.3.99.13, 1.3.99.3 | Mb0136c or Mb0159c or Mb0236 or Mb1000c or Mb2743c or Mb3164 | -
MNXR54961_i: Hexanoyl-CoA:(acceptor) 2,3-oxidoreductase | H(+) + FADH2 + trans-hex-2-enoyl-CoA ⇌ H(+) + hexanoyl-CoA + FAD | intracellular | 1.3.3.6, 1.3.8.1, 1.3.8.7, 1.3.8.8, 1.3.99.-, 1.3.99.13, 1.3.99.2, 1.3.99.3 | Mb0136c or Mb0159c or Mb0236 or Mb1000c or Mb2743c or Mb3164 | -
MNXR59248_i: Long-chain-fatty-acid:[acyl-carrier-protein] ligase (AMP-forming) | ATP + oleate + holo-[acyl-carrier protein] ⇌ diphosphate(3-) + AMP + acyl-[acyl-carrier protein] | intracellular | 6.2.1.20 | Mb1380 | -
MNXR2003_i: Palmitate:CoA ligase (AMP-forming) | diphosphate(3-) + AMP + palmitoyl-CoA ⇌ palmitate + CoA + ATP | intracellular | 6.2.1.12, 6.2.1.3 | Mb0220 or Mb2209 or Mb2210 | -
MNXR41664_i: cis,cis-3,6-Dodecadienoyl-CoA delta3-cis-delta2-trans-isomerase | trans,cis-Lauro-2,6-dienoyl-CoA ⇌ cis,cis-3,6-Dodecadienoyl-CoA | intracellular | 5.3.3.8 | Mb0883 | -
MNXR55598_i: Glutaryl-CoA:(acceptor) 2,3-oxidoreductase (decarboxylating) | H(+) + CO(2) + crotonoyl-CoA(4-) + FADH2 ⇌ 2 H(+) + glutaryl-CoA(5-) + FAD | intracellular | 1.3.8.6, 1.3.99.7 | Mb0406c | -
MNXR54966_i: Palmitoyl-CoA:oxygen 2-oxidoreductase | H(+) + palmitoyl-CoA + FAD ⇌ H(+) + FADH2 + (E)-hexadec-2-enoyl-CoA | intracellular | 1.3.3.6, 1.3.8.7, 1.3.8.8, 1.3.8.9, 1.3.99.-, 1.3.99.13, 1.3.99.3 | Mb0136c or Mb0159c or Mb0236 or Mb1000c or Mb2743c or Mb3164 | -